One subsystem of Mycoplasma_SEED_model (Waschina/gapseqEval), a genome-scale metabolic model of an organism or community that the file does not name: 4 reactions and 1 gene.
The model file names no subsystems; reactions are grouped by the subsystem or pathway that their identifiers have in BiGG, VMH, KEGG or MetaCyc, so a group may be only a fragment of its pathway.

1. UDP N acetylmuramoyl L alanyl D glutamate L lysine gamma ligase ADP forming, EC 6.3.2.7
   ATP + L-Lysine + UDP-N-acetylmuramoyl-L-alanyl-D-glutamate <-> ADP + Phosphate + H+ + UDP-N-acetylmuramoyl-L-alanyl-D-glutamyl-L-lysine  (cytosol_0)
   Genes: 6666666.524363.peg.543

2. Undecaprenyl-diphosphate phosphohydrolase, EC 3.6.1.27
   Bactoprenyl diphosphate + H2O -> 2 H+ + Undecaprenylphosphate + Phosphate  (cytosol_0)
   Genes: unknown gene

3. UDP N acetylmuramoyl L alanyl gamma D glutamyl meso 2 6 diaminopimeloyl D alanyl D alanine undecaprenyl phosphate phospho N acetylmuramoyl pentapeptide transferase, EC 2.7.8.13
   UDP-N-acetylmuramoyl-L-alanyl-D-glutamyl-6-carboxy-L-lysyl-D-alanyl- D-alanine + Undecaprenylphosphate -> UMP + Undecaprenyl-diphospho-N-acetylmuramoyl-L-alanyl-D-glutamyl-meso-2-6-diaminopimeloyl-D-alanyl-D-alanine  (cytosol_0)
   Genes: unknown gene

4. UDP N acetyl D glucosamine undecaprenyl diphospho N acetylmuramoyl L alanyl gamma D glutamyl meso 2 6 diaminopimeloyl D alanyl D alanine 4 beta N acetylglucosaminlytransferase, EC 2.4.1.227
   UDP-N-acetylglucosamine + Undecaprenyl-diphospho-N-acetylmuramoyl-L-alanyl-D-glutamyl-meso-2-6-diaminopimeloyl-D-alanyl-D-alanine -> Undecaprenyl-diphospho-N-acetylmuramoyl--N-acetylglucosamine-L-ala-D-glu-meso-2-6-diaminopimeloyl-D-ala-D-ala + UDP  (cytosol_0)
   Genes: unknown gene

Subsystem: Peptidoglycan biosynthesis